Pathway: Microbial metabolism in diverse environments - Sagittula sp. P11 (part 1 of 3)
KEGG pathway sagu01120
Organism: Sagittula sp. P11 (Prokaryotes > Bacteria > Alphaproteobacteria > Sagittula)
Genes are placed on KEGG's reference pathway by orthology. The organism may not use every step.
Class: Pathway map

[Ethylmalonyl pathway (module M00373, complete in this genome)]
(1) Acetyl-CoA <=> Acetoacetyl-CoA. 2 Acetyl-CoA <=> CoA + Acetoacetyl-CoA (R00238, EC 2.3.1.9). Catalysed by acetyl-CoA C-acetyltransferase: CDO87_03035, CDO87_04830, CDO87_06140, CDO87_09735, CDO87_13095, CDO87_14790.
(2) Acetoacetyl-CoA <=> (R)-3-Hydroxybutanoyl-CoA. (R)-3-Hydroxybutanoyl-CoA + NADP+ <=> Acetoacetyl-CoA + NADPH + H+ (R01977, EC 1.1.1.36). Catalysed by acetoacetyl-CoA reductase: CDO87_13085.
(3) (R)-3-Hydroxybutanoyl-CoA <=> Crotonoyl-CoA. (R)-3-Hydroxybutanoyl-CoA <=> Crotonoyl-CoA + H2O (R03027, EC 4.2.1.55). Catalysed by 3-hydroxybutyryl-CoA dehydratase: CDO87_04895, CDO87_26440.
(4) Crotonoyl-CoA <=> (2S)-Ethylmalonyl-CoA. (2S)-Ethylmalonyl-CoA + NADP+ <=> Crotonoyl-CoA + CO2 + NADPH + H+ (R09291, EC 1.3.1.85). Catalysed by crotonyl-CoA carboxylase/reductase: ccrA (CDO87_04300).
(5) (2S)-Ethylmalonyl-CoA <=> (2R)-Ethylmalonyl-CoA (R09979, EC 5.1.99.1). Catalysed by methylmalonyl-CoA/ethylmalonyl-CoA epimerase: mce (CDO87_09105).
(6) (2R)-Ethylmalonyl-CoA <=> (2S)-Methylsuccinyl-CoA (R09292, EC 5.4.99.63). Catalysed by ethylmalonyl-CoA mutase: CDO87_04305.
(7) (2S)-Methylsuccinyl-CoA <=> 2-Methylfumaryl-CoA. (2S)-Methylsuccinyl-CoA + Electron-transferring flavoprotein <=> 2-Methylfumaryl-CoA + Reduced electron-transferring flavoprotein (R09293, EC 1.3.8.12). Catalysed by (2S)-methylsuccinyl-CoA dehydrogenase: CDO87_13230.
(8) 2-Methylfumaryl-CoA <=> L-erythro-3-Methylmalyl-CoA. L-erythro-3-Methylmalyl-CoA <=> 2-Methylfumaryl-CoA + H2O (R05076, EC 4.2.1.148). Catalysed by 2-methylfumaryl-CoA hydratase: CDO87_04375.
(9) L-erythro-3-Methylmalyl-CoA <=> Propanoyl-CoA + Glyoxylate. Propanoyl-CoA + Glyoxylate <=> L-erythro-3-Methylmalyl-CoA (R00934, EC 4.1.3.24). Catalysed by malyl-CoA/(S)-citramalyl-CoA lyase: CDO87_13335, CDO87_15505.
(10) Glyoxylate <=> L-Malyl-CoA. L-Malyl-CoA <=> Acetyl-CoA + Glyoxylate (R00473, EC 4.1.3.24). Catalysed by malyl-CoA/(S)-citramalyl-CoA lyase: CDO87_13335, CDO87_15505.
(11) L-Malyl-CoA <=> (S)-Malate. L-Malyl-CoA + H2O <=> (S)-Malate + CoA (R10612, EC 3.1.2.30). Catalysed by (3S)-malyl-CoA thioesterase: CDO87_04390.
(12) From the product of step 9: Propanoyl-CoA <=> (S)-Methylmalonyl-CoA. ATP + Propanoyl-CoA + HCO3- <=> ADP + Orthophosphate + (S)-Methylmalonyl-CoA (R01859, EC 6.4.1.3). Catalysed by propionyl-CoA carboxylase alpha subunit: CDO87_01690; propionyl-CoA carboxylase beta subunit: CDO87_01715; acetyl-CoA/propionyl-CoA/long-chain acyl-CoA carboxylase, biotin carboxylase, biotin carboxyl carrier protein: CDO87_24065.
(13) (S)-Methylmalonyl-CoA <=> (R)-Methylmalonyl-CoA. (R)-Methylmalonyl-CoA <=> (S)-Methylmalonyl-CoA (R02765, EC 5.1.99.1). Catalysed by methylmalonyl-CoA/ethylmalonyl-CoA epimerase: mce.
(14) (R)-Methylmalonyl-CoA <=> Succinyl-CoA (R00833, EC 5.4.99.2). Catalysed by methylmalonyl-CoA mutase: CDO87_01665.

[Nicotinate degradation, nicotinate => fumarate (module M00622, complete in this genome)]
(1) Nicotinate <=> 6-Hydroxynicotinate. Nicotinate + H2O + 2 Ferricytochrome <=> 6-Hydroxynicotinate + 2 Ferrocytochrome + 2 H+ (R09473, EC 1.17.2.1). Catalysed by nicotinate dehydrogenase subunit A: CDO87_22415; nicotinate dehydrogenase subunit B: CDO87_22410.
(2) 6-Hydroxynicotinate <=> 2,5-Dihydroxypyridine. 6-Hydroxynicotinate + NADH + Oxygen + H+ <=> 2,5-Dihydroxypyridine + NAD+ + CO2 + H2O (R08764, EC 1.14.13.114). Catalysed by 6-hydroxynicotinate 3-monooxygenase: CDO87_22405.
(3) 2,5-Dihydroxypyridine <=> N-Formylmaleamic acid. 2,5-Dihydroxypyridine + Oxygen <=> N-Formylmaleamic acid (R09125, EC 1.13.11.9). Catalysed by 2,5-dihydroxypyridine 5,6-dioxygenase: CDO87_22440.
(4) N-Formylmaleamic acid <=> Maleamate. N-Formylmaleamic acid + H2O <=> Maleamate + Formate (R09126, EC 3.5.1.106). Catalysed by N-formylmaleamate deformylase: CDO87_22435.
(5) Maleamate <=> Maleic acid. Maleic acid + Ammonia <=> Maleamate + H2O (R03540, EC 3.5.1.107). Catalysed by maleamate amidohydrolase: CDO87_22445.
(6) Maleic acid <=> Fumarate (R01087, EC 5.2.1.1). Catalysed by maleate isomerase: CDO87_00295, CDO87_06935, CDO87_22430.

[Ectoine biosynthesis, aspartate => ectoine (module M00033, complete in this genome)]
(1) L-Aspartate <=> 4-Phospho-L-aspartate. ATP + L-Aspartate <=> ADP + 4-Phospho-L-aspartate (R00480, EC 2.7.2.4). Catalysed by aspartate kinase: CDO87_12125, CDO87_16150.
(2) 4-Phospho-L-aspartate <=> L-Aspartate 4-semialdehyde. L-Aspartate 4-semialdehyde + Orthophosphate + NADP+ <=> 4-Phospho-L-aspartate + NADPH + H+ (R02291, EC 1.2.1.11). Catalysed by aspartate-semialdehyde dehydrogenase: CDO87_08960.
(3) L-Aspartate 4-semialdehyde <=> L-2,4-Diaminobutanoate. L-Glutamate + L-Aspartate 4-semialdehyde <=> 2-Oxoglutarate + L-2,4-Diaminobutanoate (R06977, EC 2.6.1.76). Catalysed by diaminobutyrate-2-oxoglutarate transaminase: ectB (CDO87_12115); L-2,4-diaminobutyrate transaminase: CDO87_11775.
(4) L-2,4-Diaminobutanoate <=> N(gamma)-Acetyldiaminobutyrate. L-2,4-Diaminobutanoate + Acetyl-CoA <=> N(gamma)-Acetyldiaminobutyrate + CoA (R06978, EC 2.3.1.178). Catalysed by L-2,4-diaminobutyric acid acetyltransferase: ectA (CDO87_12110).
(5) N(gamma)-Acetyldiaminobutyrate <=> Ectoine. N(gamma)-Acetyldiaminobutyrate <=> H2O + Ectoine (R06979, EC 4.2.1.108). Catalysed by L-ectoine synthase: CDO87_12120.

[Pentose phosphate pathway, non-oxidative phase, fructose-6P => ribose-5P (module M00007, complete in this genome)]
(1) D-Fructose 6-phosphate + D-Glyceraldehyde 3-phosphate <=> D-Erythrose 4-phosphate + D-Xylulose 5-phosphate (R01067, EC 2.2.1.1). Catalysed by transketolase: CDO87_02165, CDO87_02170, tkt (CDO87_19915).
(2) D-Erythrose 4-phosphate + D-Fructose 6-phosphate <=> Sedoheptulose 7-phosphate + D-Glyceraldehyde 3-phosphate. Sedoheptulose 7-phosphate + D-Glyceraldehyde 3-phosphate <=> D-Erythrose 4-phosphate + D-Fructose 6-phosphate (R08575, EC 2.2.1.2). Catalysed by transaldolase: fsa (CDO87_05230).
(3) Sedoheptulose 7-phosphate + D-Glyceraldehyde 3-phosphate <=> D-Ribose 5-phosphate + D-Xylulose 5-phosphate (R01641, EC 2.2.1.1). Catalysed by transketolase: CDO87_02165, CDO87_02170, tkt.
(4) D-Xylulose 5-phosphate <=> D-Ribulose 5-phosphate. D-Ribulose 5-phosphate <=> D-Xylulose 5-phosphate (R01529, EC 5.1.3.1). Catalysed by ribulose-phosphate 3-epimerase: CDO87_04235.
(5) D-Ribulose 5-phosphate <=> D-Ribose 5-phosphate. D-Ribose 5-phosphate <=> D-Ribulose 5-phosphate (R01056, EC 5.3.1.6). Catalysed by ribose 5-phosphate isomerase A: CDO87_17100.

[Assimilatory nitrate reduction, nitrate => ammonia (module M00531, complete in this genome)]
(1) Nitrate <=> Nitrite. Nitrite + Acceptor + H2O <=> Nitrate + Reduced acceptor (R00798, EC 1.7.99.-). Catalysed by assimilatory nitrate reductase catalytic subunit: CDO87_17585.
(2) Nitrite <=> Ammonia. Ammonia + 3 NAD+ + 2 H2O <=> Nitrite + 3 NADH + 3 H+ (R00787, EC 1.7.1.4). Catalysed by nitrite reductase [NAD(P)H] small subunit: nirD (CDO87_17590); nitrite reductase [NAD(P)H] large subunit: CDO87_17595. Alternatively: Ammonia + 3 NADP+ + 2 H2O <=> Nitrite + 3 NADPH + 3 H+ (R00789, EC 1.7.1.4). Catalysed by nitrite reductase [NAD(P)H] small subunit: nirD; nitrite reductase [NAD(P)H] large subunit: CDO87_17595.

[Phosphate acetyltransferase-acetate kinase pathway, acetyl-CoA => acetate (module M00579, complete in this genome)]
(1) Acetyl-CoA <=> Acetyl phosphate. Acetyl-CoA + Orthophosphate <=> CoA + Acetyl phosphate (R00230, EC 2.3.1.8). Catalysed by phosphate acetyltransferase: CDO87_10935.
(2) Acetyl phosphate <=> Acetate. ATP + Acetate <=> ADP + Acetyl phosphate (R00315, EC 2.7.2.1). Catalysed by acetate kinase: CDO87_18020.

[CAM (Crassulacean acid metabolism), light (module M00169, complete in this genome)]
(1) (S)-Malate <=> Pyruvate + CO2. (S)-Malate + NADP+ <=> Pyruvate + CO2 + NADPH + H+ (R00216, EC 1.1.1.40). Catalysed by malate dehydrogenase (oxaloacetate-decarboxylating)(NADP+): CDO87_05745, CDO87_10170.
(2) Pyruvate <=> Phosphoenolpyruvate. ATP + Pyruvate + Orthophosphate <=> AMP + Phosphoenolpyruvate + Diphosphate (R00206, EC 2.7.9.1). Catalysed by pyruvate, orthophosphate dikinase: CDO87_01555.

[3-Hydroxypropionate bi-cycle (module M00376, partly present)]
(1) Acetyl-CoA <=> Malonyl-CoA. ATP + Acetyl-CoA + HCO3- <=> ADP + Orthophosphate + Malonyl-CoA (R00742, EC 6.4.1.2). Catalysed by acetyl-CoA carboxylase, biotin carboxylase subunit: accC (CDO87_03760); acetyl-CoA carboxylase carboxyl transferase subunit alpha: CDO87_13305; acetyl-CoA carboxylase carboxyl transferase subunit beta: CDO87_09405; acetyl-CoA carboxylase biotin carboxyl carrier protein: accB (CDO87_03755); acetyl-CoA/propionyl-CoA/long-chain acyl-CoA carboxylase, biotin carboxylase, biotin carboxyl carrier protein: CDO87_24065.
(2) Malonyl-CoA <=> 3-Oxopropanoate. Reaction R00740. No gene is listed for this step.
(3) 3-Oxopropanoate <=> 3-Hydroxypropanoate. Reaction R09289. No gene is listed for this step.
(4) 3-Hydroxypropanoate <=> 3-Hydroxypropionyl-CoA. Reaction R09286. No gene is listed for this step.
(5) 3-Hydroxypropionyl-CoA <=> Propenoyl-CoA. 3-Hydroxypropionyl-CoA <=> Propenoyl-CoA + H2O (R03045, EC 4.2.1.17). Catalysed by 3-hydroxyacyl-CoA dehydrogenase / enoyl-CoA hydratase / 3-hydroxybutyryl-CoA epimerase: CDO87_03045, CDO87_06135, CDO87_14785.
(6) Propenoyl-CoA <=> Propanoyl-CoA. Propanoyl-CoA + NADP+ <=> Propenoyl-CoA + NADPH + H+ (R00919, EC 1.3.1.-). Catalysed by acrylyl-CoA reductase (NADPH): CDO87_00125.
(7) Propanoyl-CoA <=> (S)-Methylmalonyl-CoA. Reaction R01859 (CDO87_01690, CDO87_01715, CDO87_24065), as in step 12 of module M00373.
(8) (S)-Methylmalonyl-CoA <=> (R)-Methylmalonyl-CoA. Reaction R02765 (mce), as in step 13 of module M00373.
(9) (R)-Methylmalonyl-CoA <=> Succinyl-CoA. Reaction R00833 (CDO87_01665), as in step 14 of module M00373.
(10) Succinyl-CoA <=> Succinate. Reaction R00406. No gene is listed for this step.
(11) Succinate <=> Fumarate. Quinone + Succinate <=> Hydroquinone + Fumarate (R02164, EC 1.3.5.1). Catalysed by succinate dehydrogenase flavoprotein subunit: CDO87_04360; succinate dehydrogenase iron-sulfur subunit: CDO87_04345; succinate dehydrogenase cytochrome b subunit: sdhC (CDO87_04370); succinate dehydrogenase membrane anchor subunit: sdhD (CDO87_04365).
(12) Fumarate <=> (S)-Malate. (S)-Malate <=> Fumarate + H2O (R01082, EC 4.2.1.2). Catalysed by fumarate hydratase, class II: fumC (CDO87_20670).
(13) (S)-Malate <=> L-Malyl-CoA. Reaction R00406. No gene is listed for this step.
(14) L-Malyl-CoA <=> Acetyl-CoA + Glyoxylate. Reaction R00473 (CDO87_13335, CDO87_15505), as in step 10 of module M00373.
(15) From the product of step 6: Propanoyl-CoA <=> L-erythro-3-Methylmalyl-CoA. Reaction R00934 (CDO87_13335, CDO87_15505), as in step 9 of module M00373.
(16) L-erythro-3-Methylmalyl-CoA <=> 2-Methylfumaryl-CoA. Reaction R05076 (CDO87_04375), as in step 8 of module M00373.
(17) 2-Methylfumaryl-CoA <=> 3-Methylfumaryl-CoA (R09283, EC 5.4.1.3). Catalysed by 2-methylfumaryl-CoA isomerase: CDO87_15525.
(18) 3-Methylfumaryl-CoA <=> (3S)-Citramalyl-CoA. 3-Methylfumaryl-CoA + H2O <=> (3S)-Citramalyl-CoA (R09282, EC 4.2.1.153). Catalysed by 3-methylfumaryl-CoA hydratase: CDO87_11210, CDO87_15520, CDO87_24220.
(19) (3S)-Citramalyl-CoA <=> Acetyl-CoA + Pyruvate (R00237, EC 4.1.3.25). Catalysed by malyl-CoA/(S)-citramalyl-CoA lyase: CDO87_13335, CDO87_15505.

[Reductive pentose phosphate cycle (Calvin cycle) (module M00165, partly present)]
(1) CO2 + D-Ribulose 1,5-bisphosphate <=> 3-Phospho-D-glycerate. Reaction R00024. No gene is listed for this step.
(2) 3-Phospho-D-glycerate <=> 3-Phospho-D-glyceroyl phosphate. ATP + 3-Phospho-D-glycerate <=> ADP + 3-Phospho-D-glyceroyl phosphate (R01512, EC 2.7.2.3). Catalysed by phosphoglycerate kinase: pgk (CDO87_01020).
(3) 3-Phospho-D-glyceroyl phosphate <=> D-Glyceraldehyde 3-phosphate. D-Glyceraldehyde 3-phosphate + Orthophosphate + NAD+ <=> 3-Phospho-D-glyceroyl phosphate + NADH + H+ (R01061, EC 1.2.1.12). Catalysed by glyceraldehyde 3-phosphate dehydrogenase (phosphorylating): gap (CDO87_18620), gap (CDO87_21690).
(4) D-Glyceraldehyde 3-phosphate <=> Glycerone phosphate (R01015, EC 5.3.1.1). Catalysed by triosephosphate isomerase (TIM): CDO87_19585.
(5) D-Glyceraldehyde 3-phosphate + Glycerone phosphate <=> D-Fructose 1,6-bisphosphate. D-Fructose 1,6-bisphosphate <=> Glycerone phosphate + D-Glyceraldehyde 3-phosphate (R01068, EC 4.1.2.13). Catalysed by fructose-bisphosphate aldolase, class I: CDO87_00955.
(6) D-Fructose 1,6-bisphosphate <=> D-Fructose 6-phosphate. D-Fructose 1,6-bisphosphate + H2O <=> D-Fructose 6-phosphate + Orthophosphate (R00762, EC 3.1.3.11). Catalysed by fructose-1,6-bisphosphatase I: CDO87_20975; fructose-1,6-bisphosphatase II / sedoheptulose-1,7-bisphosphatase: glpX (CDO87_15875).
(7) D-Fructose 6-phosphate + D-Glyceraldehyde 3-phosphate <=> D-Erythrose 4-phosphate + D-Xylulose 5-phosphate. Reaction R01067 (CDO87_02165, CDO87_02170, tkt), as in step 1 of module M00007.
(8) D-Erythrose 4-phosphate + Glycerone phosphate <=> Sedoheptulose 1,7-bisphosphate. Sedoheptulose 1,7-bisphosphate <=> Glycerone phosphate + D-Erythrose 4-phosphate (R01829, EC 4.1.2.13). Catalysed by fructose-bisphosphate aldolase, class I: CDO87_00955.
(9) From the product of step 7: D-Erythrose 4-phosphate + D-Fructose 6-phosphate <=> Sedoheptulose 7-phosphate + D-Glyceraldehyde 3-phosphate. Reaction R08575 (fsa), as in step 2 of module M00007.
(10) From the product of step 8: Sedoheptulose 1,7-bisphosphate <=> Sedoheptulose 7-phosphate. Sedoheptulose 1,7-bisphosphate + H2O <=> Sedoheptulose 7-phosphate + Orthophosphate (R01845, EC 3.1.3.11, 3.1.3.37). Catalysed by fructose-1,6-bisphosphatase II / sedoheptulose-1,7-bisphosphatase: glpX.
(11) Sedoheptulose 7-phosphate + D-Glyceraldehyde 3-phosphate <=> D-Ribose 5-phosphate + D-Xylulose 5-phosphate. Reaction R01641 (CDO87_02165, CDO87_02170, tkt), as in step 3 of module M00007.
(12) D-Ribose 5-phosphate <=> D-Ribulose 5-phosphate. Reaction R01056 (CDO87_17100), as in step 5 of module M00007.
(13) From the product of step 11: D-Xylulose 5-phosphate <=> D-Ribulose 5-phosphate. Reaction R01529 (CDO87_04235), as in step 4 of module M00007.
(14) D-Ribulose 5-phosphate <=> D-Ribulose 1,5-bisphosphate. Reaction R01523. No gene is listed for this step.

[Methylaspartate cycle (module M00740, partly present)]
(1) Oxaloacetate + Acetyl-CoA <=> Citrate. Citrate + CoA <=> Acetyl-CoA + H2O + Oxaloacetate (R00351, EC 2.3.3.1). Catalysed by citrate synthase: CDO87_14815, gltA (CDO87_22020), CDO87_24210, CDO87_24345.
(2) Citrate <=> cis-Aconitate. Citrate <=> cis-Aconitate + H2O (R01325, EC 4.2.1.3). Catalysed by aconitate hydratase: acnA (CDO87_18465).
(3) cis-Aconitate <=> Isocitrate. Isocitrate <=> cis-Aconitate + H2O (R01900, EC 4.2.1.3). Catalysed by aconitate hydratase: acnA.
(4) Isocitrate <=> Oxalosuccinate. Isocitrate + NADP+ <=> Oxalosuccinate + NADPH + H+ (R01899, EC 1.1.1.42). Catalysed by isocitrate dehydrogenase: CDO87_07305, CDO87_21410.
(5) Oxalosuccinate <=> 2-Oxoglutarate. Oxalosuccinate <=> 2-Oxoglutarate + CO2 (R00268, EC 1.1.1.42). Catalysed by isocitrate dehydrogenase: CDO87_07305, CDO87_21410.
(6) 2-Oxoglutarate <=> L-Glutamate. L-Glutamate + NADP+ + H2O <=> 2-Oxoglutarate + Ammonia + NADPH + H+ (R00248, EC 1.4.1.13, 1.4.1.3). Catalysed by glutamate dehydrogenase (NAD(P)+): CDO87_03990; glutamate synthase (NADPH) large chain: CDO87_06785; glutamate synthase (NADPH) small chain: CDO87_06800.
(7) L-Glutamate <=> L-threo-3-Methylaspartate. Reaction R00262. No gene is listed for this step.
(8) L-threo-3-Methylaspartate <=> Mesaconate. Reaction R03696. No gene is listed for this step.
(9) Mesaconate <=> 2-Methylfumaryl-CoA. Reaction R10904. No gene is listed for this step.
(10) 2-Methylfumaryl-CoA <=> L-erythro-3-Methylmalyl-CoA. Reaction R05076 (CDO87_04375), as in step 8 of module M00373.
(11) L-erythro-3-Methylmalyl-CoA <=> Glyoxylate. Reaction R00934 (CDO87_13335, CDO87_15505), as in step 9 of module M00373.
(12) Glyoxylate + Acetyl-CoA <=> L-Malyl-CoA. Reaction R00473 (CDO87_13335, CDO87_15505), as in step 10 of module M00373.
(13) L-Malyl-CoA <=> (S)-Malate. Reaction R10612 (CDO87_04390), as in step 11 of module M00373.
(14) (S)-Malate <=> Oxaloacetate. (S)-Malate + NAD+ <=> Oxaloacetate + NADH + H+ (R00342, EC 1.1.1.37). Catalysed by malate dehydrogenase: mdh (CDO87_04405).

[Pentose phosphate pathway (Pentose phosphate cycle) (module M00004, partly present)]
(1) beta-D-Glucose 6-phosphate <=> D-Glucono-1,5-lactone 6-phosphate. beta-D-Glucose 6-phosphate + NADP+ <=> D-Glucono-1,5-lactone 6-phosphate + NADPH + H+ (R02736, EC 1.1.1.363, 1.1.1.49). Catalysed by glucose-6-phosphate 1-dehydrogenase: zwf (CDO87_00040). Alternatively: beta-D-Glucose 6-phosphate + NAD+ <=> D-Glucono-1,5-lactone 6-phosphate + NADH + H+ (R10907, EC 1.1.1.363). Catalysed by glucose-6-phosphate 1-dehydrogenase: zwf.
(2) D-Glucono-1,5-lactone 6-phosphate <=> 6-Phospho-D-gluconate. Reaction R02035. No gene is listed for this step.
(3) 6-Phospho-D-gluconate <=> D-Ribulose 5-phosphate. Reaction R01528 or R10221. No gene is listed for this step.
(4) D-Ribulose 5-phosphate <=> D-Xylulose 5-phosphate. Reaction R01529 (CDO87_04235), as in step 4 of module M00007.
(5) From the product of step 3: D-Ribulose 5-phosphate <=> D-Ribose 5-phosphate. Reaction R01056 (CDO87_17100), as in step 5 of module M00007.
(6) D-Ribose 5-phosphate + D-Xylulose 5-phosphate <=> Sedoheptulose 7-phosphate + D-Glyceraldehyde 3-phosphate. Reaction R01641 (CDO87_02165, CDO87_02170, tkt), as in step 3 of module M00007.
(7) Sedoheptulose 7-phosphate + D-Glyceraldehyde 3-phosphate <=> D-Erythrose 4-phosphate + D-Fructose 6-phosphate. Reaction R08575 (fsa), as in step 2 of module M00007.
(8) D-Erythrose 4-phosphate + D-Xylulose 5-phosphate <=> D-Fructose 6-phosphate + D-Glyceraldehyde 3-phosphate. Reaction R01067 (CDO87_02165, CDO87_02170, tkt), as in step 1 of module M00007.
(9) D-Fructose 6-phosphate <=> alpha-D-Glucose 6-phosphate. alpha-D-Glucose 6-phosphate <=> D-Fructose 6-phosphate (R13199, EC 5.3.1.9). Catalysed by glucose-6-phosphate isomerase: CDO87_00030; glucose-6-phosphate isomerase, archaeal: CDO87_20830.
(10) alpha-D-Glucose 6-phosphate <=> beta-D-Glucose 6-phosphate (R02739, EC 5.3.1.9). Catalysed by glucose-6-phosphate isomerase: CDO87_00030; glucose-6-phosphate isomerase, archaeal: CDO87_20830.

[Reductive citrate cycle (Arnon-Buchanan cycle) (module M00173, partly present)]
(1) Acetyl-CoA <=> Pyruvate. Reaction R01196 or R10866. No gene is listed for this step.
(2) Pyruvate <=> Phosphoenolpyruvate. Reaction R00206 (CDO87_01555), as in step 2 of module M00169.
(3) Phosphoenolpyruvate <=> Oxaloacetate. Reaction R00345. No gene is listed for this step.
  Alternative to steps 2-3: Pyruvate <=> Oxaloacetate. ATP + Pyruvate + HCO3- <=> ADP + Orthophosphate + Oxaloacetate (R00344, EC 6.4.1.1). Catalysed by pyruvate carboxylase: CDO87_01805.
(4) Oxaloacetate <=> (S)-Malate. Reaction R00342 (mdh), as in step 14 of module M00740.
(5) (S)-Malate <=> Fumarate. Reaction R01082 (fumC), as in step 12 of module M00376.
(6) Fumarate <=> Succinate. Reaction R02164 (CDO87_04360, CDO87_04345, sdhC, sdhD), as in step 11 of module M00376.
(7) Succinate <=> Succinyl-CoA. ATP + Succinate + CoA <=> ADP + Orthophosphate + Succinyl-CoA (R00405, EC 6.2.1.5). Catalysed by succinyl-CoA synthetase alpha subunit: CDO87_04425; succinyl-CoA synthetase beta subunit: CDO87_04415.
(8) Succinyl-CoA <=> 2-Oxoglutarate. Reaction R01197. No gene is listed for this step.
(9) 2-Oxoglutarate <=> Isocitrate. Isocitrate + NADP+ <=> 2-Oxoglutarate + CO2 + NADPH + H+ (R00267, EC 1.1.1.42). Catalysed by isocitrate dehydrogenase: CDO87_07305, CDO87_21410.
(10) Isocitrate <=> cis-Aconitate. Reaction R01900 (acnA), as in step 3 of module M00740.
(11) cis-Aconitate <=> Citrate. Reaction R01325 (acnA), as in step 2 of module M00740.
(12) Citrate <=> (3S)-Citryl-CoA. Reaction R01322. No gene is listed for this step.
(13) (3S)-Citryl-CoA <=> Oxaloacetate + Acetyl-CoA. Reaction R00354. No gene is listed for this step.

[Phenylacetate degradation, phenylaxetate => acetyl-CoA/succinyl-CoA (module M00878, partly present)]
(1) Phenylacetic acid <=> Phenylacetyl-CoA. ATP + Phenylacetic acid + CoA <=> AMP + Diphosphate + Phenylacetyl-CoA (R02539, EC 6.2.1.30). Catalysed by phenylacetate-CoA ligase: paaF (CDO87_08900), CDO87_24185.
(2) Phenylacetyl-CoA <=> 2-(1,2-Epoxy-1,2-dihydrophenyl)acetyl-CoA. Phenylacetyl-CoA + Oxygen + NADPH + H+ <=> 2-(1,2-Epoxy-1,2-dihydrophenyl)acetyl-CoA + H2O + NADP+ (R09838, EC 1.14.13.149). Catalysed by ring-1,2-phenylacetyl-CoA epoxidase subunit PaaA: CDO87_04595; ring-1,2-phenylacetyl-CoA epoxidase subunit PaaB: CDO87_04590; ring-1,2-phenylacetyl-CoA epoxidase subunit PaaC: paaI (CDO87_04585); ring-1,2-phenylacetyl-CoA epoxidase subunit PaaD: paaJ (CDO87_04580); ring-1,2-phenylacetyl-CoA epoxidase subunit PaaE: CDO87_04575.
(3) 2-(1,2-Epoxy-1,2-dihydrophenyl)acetyl-CoA <=> 2-Oxepin-2(3H)-ylideneacetyl-CoA (R09837, EC 5.3.3.18). Catalysed by 2-(1,2-epoxy-1,2-dihydrophenyl)acetyl-CoA isomerase: CDO87_22025, CDO87_24560, CDO87_24580, CDO87_24665.
(4) 2-Oxepin-2(3H)-ylideneacetyl-CoA <=> 3-Oxo-5,6-dehydrosuberyl-CoA semialdehyde. 2-Oxepin-2(3H)-ylideneacetyl-CoA + H2O <=> 3-Oxo-5,6-dehydrosuberyl-CoA semialdehyde (R09836, EC 3.3.2.12). Catalysed by oxepin-CoA hydrolase / 3-oxo-5,6-dehydrosuberyl-CoA semialdehyde dehydrogenase: CDO87_08915.
(5) 3-Oxo-5,6-dehydrosuberyl-CoA semialdehyde <=> 3-Oxo-5,6-dehydrosuberyl-CoA. 3-Oxo-5,6-dehydrosuberyl-CoA semialdehyde + NADP+ + H2O <=> 3-Oxo-5,6-dehydrosuberyl-CoA + NADPH + H+ (R09820, EC 1.2.1.91). Catalysed by oxepin-CoA hydrolase / 3-oxo-5,6-dehydrosuberyl-CoA semialdehyde dehydrogenase: CDO87_08915.
(6) 3-Oxo-5,6-dehydrosuberyl-CoA <=> 5-Carboxy-2-pentenoyl-CoA. 3-Oxo-5,6-dehydrosuberyl-CoA + CoA <=> 5-Carboxy-2-pentenoyl-CoA + Acetyl-CoA (R09839, EC 2.3.1.223). Catalysed by 2-(1,2-epoxy-1,2-dihydrophenyl)acetyl-CoA isomerase: CDO87_22025, CDO87_24560, CDO87_24580, CDO87_24665.
(7) 5-Carboxy-2-pentenoyl-CoA <=> (3S)-3-Hydroxyadipyl-CoA. 5-Carboxy-2-pentenoyl-CoA + H2O <=> (3S)-3-Hydroxyadipyl-CoA (R06942, EC 4.2.1.17). Catalysed by 3-hydroxyacyl-CoA dehydrogenase / enoyl-CoA hydratase / 3-hydroxybutyryl-CoA epimerase: CDO87_03045, CDO87_06135, CDO87_14785.
(8) (3S)-3-Hydroxyadipyl-CoA <=> 3-Oxoadipyl-CoA. (3S)-3-Hydroxyadipyl-CoA + NAD+ <=> 3-Oxoadipyl-CoA + NADH + H+ (R06941, EC 1.1.1.157, 1.1.1.35). Catalysed by 3-hydroxybutyryl-CoA dehydrogenase: CDO87_08250; 3-hydroxyacyl-CoA dehydrogenase / enoyl-CoA hydratase / 3-hydroxybutyryl-CoA epimerase: CDO87_03045, CDO87_06135, CDO87_14785.
(9) 3-Oxoadipyl-CoA <=> Succinyl-CoA. Succinyl-CoA + Acetyl-CoA <=> CoA + 3-Oxoadipyl-CoA (R00829, EC 2.3.1.174). Catalysed by 3-oxoadipyl-CoA thiolase: pcaF (CDO87_08905).

[Formaldehyde assimilation, serine pathway (module M00346, partly present)]
(1) Glycine <=> L-Serine. 5,10-Methylenetetrahydrofolate + Glycine + H2O <=> Tetrahydrofolate + L-Serine (R00945, EC 2.1.2.1). Catalysed by glycine hydroxymethyltransferase: glyA (CDO87_05785).
(2) L-Serine <=> Hydroxypyruvate. L-Serine + Glyoxylate <=> Hydroxypyruvate + Glycine (R00588, EC 2.6.1.45). Catalysed by alanine-glyoxylate transaminase / serine-glyoxylate transaminase / serine-pyruvate transaminase: CDO87_02415, CDO87_15500, CDO87_15805.
(3) Hydroxypyruvate <=> D-Glycerate. D-Glycerate + NAD+ <=> Hydroxypyruvate + NADH + H+ (R01388, EC 1.1.1.26, 1.1.1.81). Catalysed by glyoxylate reductase: CDO87_10760; glyoxylate/hydroxypyruvate reductase: CDO87_04230, CDO87_22280.
(4) D-Glycerate <=> 2-Phospho-D-glycerate. D-Glycerate + ATP <=> 2-Phospho-D-glycerate + ADP (R08572, EC 2.7.1.165). Catalysed by glycerate 2-kinase: CDO87_20420.
(5) 2-Phospho-D-glycerate <=> Phosphoenolpyruvate. 2-Phospho-D-glycerate <=> Phosphoenolpyruvate + H2O (R00658, EC 4.2.1.11). Catalysed by enolase 1/2/3: CDO87_00620.
(6) Phosphoenolpyruvate <=> Oxaloacetate. Reaction R00345. No gene is listed for this step.
(7) Oxaloacetate <=> (S)-Malate. Reaction R00342 (mdh), as in step 14 of module M00740.
(8) (S)-Malate <=> L-Malyl-CoA. ATP + (S)-Malate + CoA <=> ADP + Orthophosphate + L-Malyl-CoA (R01256, EC 6.2.1.9). Catalysed by malate-CoA ligase subunit alpha: CDO87_15515; malate-CoA ligase subunit beta: CDO87_15510.
(9) L-Malyl-CoA <=> Glyoxylate. Reaction R00473 (CDO87_13335, CDO87_15505), as in step 10 of module M00373.
(10) Glyoxylate <=> Glycine. Reaction R00588 (CDO87_02415, CDO87_15500, CDO87_15805), as in step 2 of module M00346.

[Lysine degradation, bacteria, L-lysine => glutarate => succinate/acetyl-CoA (module M00957, partly present)]
(1) L-Lysine <=> 5-Aminopentanamide. Reaction R00449. No gene is listed for this step.
(2) 5-Aminopentanamide <=> 5-Aminopentanoate. Reaction R02273. No gene is listed for this step.
(3) 5-Aminopentanoate <=> 5-Oxopentanoate. 5-Aminopentanoate + 2-Oxoglutarate <=> 5-Oxopentanoate + L-Glutamate (R02274, EC 2.6.1.48). Catalysed by 4-aminobutyrate aminotransferase / (S)-3-amino-2-methylpropionate transaminase / 5-aminovalerate transaminase: gabT (CDO87_08450).
(4) 5-Oxopentanoate <=> Glutarate. 5-Oxopentanoate + NAD+ + H2O <=> Glutarate + NADH + H+ (R02401, EC 1.2.1.20). Catalysed by succinate-semialdehyde dehydrogenase / glutarate-semialdehyde dehydrogenase: CDO87_02655, gabD (CDO87_11000).
(5) Glutarate + 2-Oxoglutarate <=> (S)-2-Hydroxyglutarate + Succinate. Reaction R12216. No gene is listed for this step.
(6) (S)-2-Hydroxyglutarate <=> 2-Oxoglutarate. Reaction R12217. No gene is listed for this step.
(7) From the product of step 4: Glutarate <=> Glutaryl-CoA. Glutarate + Succinyl-CoA <=> Glutaryl-CoA + Succinate (R13035, EC 2.8.3.-). Catalysed by glutaryl-CoA transferase: CDO87_06670.
(8) Glutaryl-CoA <=> Crotonoyl-CoA. Glutaryl-CoA + Electron-transferring flavoprotein <=> Crotonoyl-CoA + Reduced electron-transferring flavoprotein + CO2 (R02488, EC 1.3.8.6). Catalysed by glutaryl-CoA dehydrogenase: CDO87_21210.
(9) Crotonoyl-CoA <=> (S)-3-Hydroxybutanoyl-CoA. (S)-3-Hydroxybutanoyl-CoA <=> Crotonoyl-CoA + H2O (R03026, EC 4.2.1.17). Catalysed by 3-hydroxyacyl-CoA dehydrogenase / enoyl-CoA hydratase / 3-hydroxybutyryl-CoA epimerase: CDO87_03045, CDO87_06135, CDO87_14785.
(10) (S)-3-Hydroxybutanoyl-CoA <=> Acetoacetyl-CoA. (S)-3-Hydroxybutanoyl-CoA + NAD+ <=> Acetoacetyl-CoA + NADH + H+ (R01975, EC 1.1.1.35). Catalysed by 3-hydroxyacyl-CoA dehydrogenase / enoyl-CoA hydratase / 3-hydroxybutyryl-CoA epimerase: CDO87_03045, CDO87_06135, CDO87_14785; 3-hydroxyacyl-CoA dehydrogenase: CDO87_03655, CDO87_17760.
(11) Acetoacetyl-CoA <=> Acetyl-CoA. Reaction R00238 (CDO87_03035, CDO87_04830, CDO87_06140, CDO87_09735, CDO87_13095, CDO87_14790), as in step 1 of module M00373.

[Denitrification, nitrate => nitrogen (module M00529, partly present)]
(1) Nitrate <=> Nitrite. Reaction R00798 (CDO87_17585), as in step 1 of module M00531.
